TBhypo680_SEED_model (joshamilton/Hamilton_acI_2017): Reactions with no subsystem (part 1 of 2)
Organism: an organism or community that the file does not name
174 reactions and 136 genes.

reaction | equation | compartment | EC | gene rule | PMID
aminopeptidase | H+ + H2O + met-L-ala-L <-> L-Methionine + L-Alanine | cytosol_0 | - | TBhypo680_CDS_1899 or (TBhypo680_CDS_1346 or TBhypo680_CDS_1951) or TBhypo680_CDS_2191 | -
aminopeptidase | H2O + ala-L-Thr-L <-> L-Threonine + L-Alanine | cytosol_0 | - | TBhypo680_CDS_1899 or TBhypo680_CDS_2191 or (TBhypo680_CDS_1346 or TBhypo680_CDS_1951) | -
aminopeptidase | H2O + ala-L-glu-L <-> L-Glutamate + L-Alanine | cytosol_0 | - | TBhypo680_CDS_1899 or TBhypo680_CDS_2191 or (TBhypo680_CDS_1346 or TBhypo680_CDS_1951) | -
aminopeptidase | H2O + gly-glu-L <-> L-Glutamate + Glycine | cytosol_0 | - | TBhypo680_CDS_1899 or TBhypo680_CDS_2191 or (TBhypo680_CDS_1346 or TBhypo680_CDS_1951) | -
4-Hydroxy-L-glutamate:2-oxoglutarate aminotransferase | 4-Hydroxy-L-glutamate + 2-Oxoglutarate <-> 4-Hydroxy-2-oxoglutarate + L-Glutamate | cytosol_0 | 2.6.1.23 | TBhypo680_CDS_1820 | -
10-Formyltetrahydrofolate:L-glutamate ligase (ADP-forming) | 10-Formyltetrahydrofolate + ATP + L-Glutamate -> H+ + Phosphate + ADP + 10-Formyl-THF-L-glutamate | cytosol_0 | 6.3.2.17 | TBhypo680_CDS_2268 and TBhypo680_CDS_2268 | -
GramNegativeBiomass auto biomass | 0.010648 Dianteisoheptadecanoylphosphatidylglycerol + 0.00309647 FAD + 0.00309647 2-Demethylmenaquinone 8 + 0.241799 L-Isoleucine + 0.50987 Glycine + 0.010648 Diisoheptadecanoylphosphatidylethanolamine + 0.00309647 NADP + 0.427934 L-Alanine + Protein biosynthesis + 0.0761465 L-Cysteine + 0.010648 Diisoheptadecanoylphosphatidylglycerol + 0.00309647 Zn2+ + 0.0250106 core oligosaccharide lipid A + 35.5403 H2O + 0.127801 L-Methionine + 0.154519 L-Phenylalanine + 0.0160207 dGTP + 0.0250106 Peptidoglycan polymer (n subunits) + 0.120677 L-Tyrosine + 0.00309647 CoA + 0.010648 Dianteisoheptadecanoylphosphatidylethanolamine + 0.00309647 Siroheme + 0.135407 GTP + 0.00309647 Cl- + 0.00309647 5-Methyltetrahydrofolate + 0.184355 L-Proline + 0.0908319 UTP + 0.00309647 Tetrahydrofolate + 0.00309647 Cu2+ + 0.352233 L-Valine + 0.010648 Stearoylcardiolipin (B. subtilis) + 0.00309647 10-Formyltetrahydrofolate + 0.375389 L-Leucine + 0.00309647 Spermidine + 0.00309647 Mn2+ + 0.00309647 Mg + 0.200831 L-Aspartate + 0.211073 L-Threonine + 0.285438 L-Lysine + 0.00309647 Putrescine + 0.00309647 Sulfate + 0.010648 Phosphatidylglycerol dioctadecanoyl + 0.010648 Isoheptadecanoylcardiolipin (B. subtilis) + 0.0792636 L-Histidine + 0.0472019 L-Tryptophan + RNA transcription + 0.00309647 TPP + 0.200831 L-Asparagine + 0.0250106 Bactoprenyl diphosphate + 0.179456 L-Serine + 0.219088 L-Glutamine + DNA replication + 0.00309647 Riboflavin + 0.00309647 Ca2+ + 0.0160207 dCTP + 0.00309647 Fe2+ + 0.010648 Anteisoheptadecanoylcardiolipin (B. subtilis) + 0.00309647 GSH + 0.00309647 Pyridoxal phosphate + 0.00309647 NAD + 0.00309647 Calomide + 0.00309647 Menaquinone 8 + 0.0160207 TTP + 0.00309647 Co2+ + 0.00309647 K+ + 0.0160207 dATP + 0.00309647 Ubiquinone-8 + 40.1102 ATP + 0.00309647 fe3 + 0.00309647 ACP + 0.00309647 S-Adenosyl-L-methionine + 0.0841036 CTP + 0.010648 phosphatidylethanolamine dioctadecanoyl + 0.246697 L-Arginine + 0.00309647 Heme + 0.219088 L-Glutamate -> 40 ADP + 0.0250106 Peptidoglycan polymer (n-1 subunits) + 0.00309647 Dimethylbenzimidazole + 40 H+ + 0.00309647 Cobinamide + 0.00309647 apo-ACP + Biomass + 0.484601 PPi + 39.9969 Phosphate | cytosol_0 | - | - | -
Peptidoglycan subunit synthesis | Peptidoglycan polymer (n-1 subunits) + Undecaprenyl-diphospho-N-acetylmuramoyl--N-acetylglucosamine-L-ala-D-glu-meso-2-6-diaminopimeloyl-D-ala-D-ala <-> Bactoprenyl diphosphate + Peptidoglycan polymer (n subunits) | cytosol_0 | - | TBhypo680_CDS_2106 | -
aminopeptidase | gly-asp-L + H2O <-> L-Aspartate + Glycine | cytosol_0 | 3.4.13.18 | TBhypo680_CDS_1899 or TBhypo680_CDS_2191 or (TBhypo680_CDS_1346 or TBhypo680_CDS_1951) | -
Gly-Cys aminopeptidase | Gly-Cys + H2O <-> L-Cysteine + Glycine | cytosol_0 | 3.4.11.2 | TBhypo680_CDS_1899 or TBhypo680_CDS_2191 or (TBhypo680_CDS_1346 or TBhypo680_CDS_1951) | -
aminopeptidase | gly-asn-L + H2O <-> L-Asparagine + Glycine | cytosol_0 | - | TBhypo680_CDS_1899 or TBhypo680_CDS_2191 or (TBhypo680_CDS_1346 or TBhypo680_CDS_1951) | -
Gly-Leu aminopeptidase | Gly-Leu + H2O <-> L-Leucine + Glycine | cytosol_0 | 3.4.11.2 | TBhypo680_CDS_1899 or TBhypo680_CDS_2191 or (TBhypo680_CDS_1346 or TBhypo680_CDS_1951) | -
aminopeptidase | H2O + L-alanylglycine <-> L-Alanine + Glycine | cytosol_0 | 3.4.13.18 | TBhypo680_CDS_1899 or TBhypo680_CDS_2191 or (TBhypo680_CDS_1346 or TBhypo680_CDS_1951) | -
aminopeptidase | H2O + Gly-Gln <-> L-Glutamine + Glycine | cytosol_0 | 3.4.13.18 | TBhypo680_CDS_1899 or TBhypo680_CDS_2191 or (TBhypo680_CDS_1346 or TBhypo680_CDS_1951) | -
Gly-Phe aminopeptidase | Gly-Phe + H2O <-> L-Phenylalanine + Glycine | cytosol_0 | 3.4.11.2 | TBhypo680_CDS_1899 or TBhypo680_CDS_2191 or (TBhypo680_CDS_1346 or TBhypo680_CDS_1951) | -
Gly-Try aminopeptidase | H2O + Gly-Tyr <-> L-Tyrosine + Glycine | cytosol_0 | 3.4.11.2 | TBhypo680_CDS_1899 or TBhypo680_CDS_2191 or (TBhypo680_CDS_1346 or TBhypo680_CDS_1951) | -
aminopeptidase | Gly-Met + H2O <-> L-Methionine + Glycine | cytosol_0 | 3.4.13.18 | TBhypo680_CDS_1899 or TBhypo680_CDS_2191 or (TBhypo680_CDS_1346 or TBhypo680_CDS_1951) | -
thiazole phosphate synthesis | ATP + 1-deoxy-D-xylulose5-phosphate + L-Tyrosine + L-Cysteine -> 4-Hydroxy-benzylalcohol + AMP + 4-Methyl-5--2-phosphoethyl-thiazole + L-Alanine + H2O + CO2 + PPi | cytosol_0 | - | TBhypo680_CDS_1777 and unknown gene and (TBhypo680_CDS_1962 or TBhypo680_CDS_1855 or TBhypo680_CDS_2604 or TBhypo680_CDS_2513) and unknown genes | -
aminopeptidase | H2O + ala-L-asp-L <-> L-Aspartate + L-Alanine | cytosol_0 | 3.4.13.18 | TBhypo680_CDS_1899 or TBhypo680_CDS_2191 or (TBhypo680_CDS_1346 or TBhypo680_CDS_1951) | -
aminopeptidase | H2O + Ala-His <-> L-Histidine + L-Alanine | cytosol_0 | 3.4.13.18 | TBhypo680_CDS_1899 or TBhypo680_CDS_2191 or (TBhypo680_CDS_1346 or TBhypo680_CDS_1951) | -
aminopeptidase | H2O + Ala-Gln <-> L-Glutamine + L-Alanine | cytosol_0 | 3.4.13.18 | TBhypo680_CDS_1899 or TBhypo680_CDS_2191 or (TBhypo680_CDS_1346 or TBhypo680_CDS_1951) | -
Lactose galactohydrolase | H2O + LACT <-> D-Glucose + Galactose | cytosol_0 | 3.2.1.108 | TBhypo680_CDS_1840 or TBhypo680_CDS_1469 | -
xylose isomerase | D-Glucose <-> D-Fructose | cytosol_0 | 5.3.1.5 | TBhypo680_CDS_2015 | -
2-Methylpropanoyl-CoA:oxygen 2,3-oxidoreductase | 2 Isobutyryl-CoA + O2 -> 2 Methacrylyl-CoA + 2 H2O | cytosol_0 | 1.3.99.2 | TBhypo680_CDS_2503 | -
aldehyde dehydrogenase (glyoxylate, NAD) | H2O + Glyoxalate + NAD <-> 2 H+ + Oxalate + NADH | cytosol_0 | - | TBhypo680_CDS_2398 or TBhypo680_CDS_1766 or TBhypo680_CDS_2399 | -
NCAIR synthetase and NCAIR mutase | ATP + AIR + H2CO3 -> 5'-Phosphoribosyl-4-carboxy-5-aminoimidazole + H+ + Phosphate + ADP | cytosol_0 | - | TBhypo680_CDS_1338 and TBhypo680_CDS_1337 | -
3-Oxooctodecanoyl-ACP:malonyl-[acyl-carrier-protein] C-acyltransferase (decarboxylating) | H+ + hexadecanoyl-acp + Malonyl-acyl-carrierprotein- -> ACP + CO2 + 3-Oxooctodecanoyl-ACP | cytosol_0 | 2.3.1.0 | TBhypo680_CDS_1850 and TBhypo680_CDS_1848 | -
2-methylpropionyl-CoA:[acyl-carrier-protein] transferase | ACP + Isobutyryl-CoA <-> CoA + isobutyryl-ACP | cytosol_0 | 2.3.1.0 | TBhypo680_CDS_1851 | -
2-methylpropionyl-ACP:malonyl-[acyl-carrier-protein] C-acyltransferase (decarboxylating) | H+ + Malonyl-acyl-carrierprotein- + isobutyryl-ACP -> ACP + CO2 + 4-methyl-3-oxo-pentanoyl-ACP | cytosol_0 | 2.3.1.0 | TBhypo680_CDS_1850 and TBhypo680_CDS_1848 | -
13-methyl-tetra-decanoyl-ACP:[acyl-carrier-protein] transferase | 13-methyl-tetra-decanoyl-ACP + CoA <-> ACP + fa3coa | cytosol_0 | 2.3.1.0 | TBhypo680_CDS_1851 | -
isopentadecanoyl-1-acylglycerol-3-phosphate O-acyltransferase | 1-isopentadecanoyl-sn-glycerol 3-phosphate + fa3coa -> 1,2-diisopentadecanoyl-sn-glycerol 3-phosphate + CoA | cytosol_0 | 2.3.1.51 | TBhypo680_CDS_1398 or TBhypo680_CDS_1570 or TBhypo680_CDS_2566 | -
isopentadecanoyl-phosphatidate cytidylyltransferase | 1,2-diisopentadecanoyl-sn-glycerol 3-phosphate + CTP <-> PPi + CDP-1,2-diisopentadecanoylglycerol | cytosol_0 | 2.7.7.41 | TBhypo680_CDS_1884 | -
isopentadecanoyl-CDPdiacylglycerol:sn-glycerol-3-phosphate 3-phosphatidyltransferase | Glycerol-3-phosphate + CDP-1,2-diisopentadecanoylglycerol <-> Diisopentadecanoylphosphatidylglycerophosphate + CMP | cytosol_0 | 2.7.8.5 | TBhypo680_CDS_1940 or TBhypo680_CDS_1988 or TBhypo680_CDS_1941 | -
14-methyl-hexa-decanoyl-ACP:[acyl-carrier-protein] transferase | 14-methyl-hexa-decanoyl-ACP + CoA <-> fa12coa + ACP | cytosol_0 | 2.3.1.0 | TBhypo680_CDS_1851 | -
anteisoheptadecanoyl-1-acylglycerol-3-phosphate O-acyltransferase | 1-anteisoheptadecanoyl-sn-glycerol 3-phosphate + fa12coa -> 1,2-dianteisoheptadecanoyl-sn-glycerol 3-phosphate + CoA | cytosol_0 | 2.3.1.51 | TBhypo680_CDS_1398 or TBhypo680_CDS_1570 or TBhypo680_CDS_2566 | -
anteisoheptadecanoyl-phosphatidate cytidylyltransferase | 1,2-dianteisoheptadecanoyl-sn-glycerol 3-phosphate + CTP <-> CDP-1,2-dianteisoheptadecanoylglycerol + PPi | cytosol_0 | 2.7.7.41 | TBhypo680_CDS_1884 | -
anteisoheptadecanoyl-CDPdiacylglycerol:sn-glycerol-3-phosphate 3-phosphatidyltransferase | CDP-1,2-dianteisoheptadecanoylglycerol + Glycerol-3-phosphate <-> Dianteisoheptadecanoylphosphatidylglycerophosphate + CMP | cytosol_0 | 2.7.8.5 | TBhypo680_CDS_1940 or TBhypo680_CDS_1988 or TBhypo680_CDS_1941 | -
stearyl-ACP:[acyl-carrier-protein] transferase | Octodecanoyl-ACP + CoA <-> ACP + strcoa | cytosol_0 | 2.3.1.3 | TBhypo680_CDS_1851 | -
stearoyl-1-acylglycerol-3-phosphate O-acyltransferase | 1-octadecanoyl-sn-glycerol 3-phosphate + strcoa -> 1,2-dioctadecanoyl-sn-glycerol 3-phosphate + CoA | cytosol_0 | 2.3.1.51 | TBhypo680_CDS_1398 or TBhypo680_CDS_1570 or TBhypo680_CDS_2566 | -
CDP-diacylglycerol synthetase (n-C18:0) | 1,2-dioctadecanoyl-sn-glycerol 3-phosphate + CTP <-> CDP-1,2-dioctadecanoylglycerol + PPi | cytosol_0 | 2.7.7.41 | TBhypo680_CDS_1884 | -
Phosphatidylglycerol synthase (n-C18:0) | CDP-1,2-dioctadecanoylglycerol + Glycerol-3-phosphate <-> Phosphatidylglycerophosphate dioctadecanoyl + CMP | cytosol_0 | 2.7.8.5 | TBhypo680_CDS_1940 or TBhypo680_CDS_1988 or TBhypo680_CDS_1941 | -
3-methylbutanoyl-CoA:[acyl-carrier-protein] transferase | ACP + Isovaleryl-CoA <-> isovaleryl-ACP + CoA | cytosol_0 | 2.3.1.0 | TBhypo680_CDS_1851 | -
3-methylbutanoyl-ACP:malonyl-[acyl-carrier-protein] C-acyltransferase (decarboxylating) | H+ + isovaleryl-ACP + Malonyl-acyl-carrierprotein- -> 5-methyl-3-oxo-hexanoyl-ACP + ACP + CO2 | cytosol_0 | 2.3.1.0 | TBhypo680_CDS_1850 and TBhypo680_CDS_1848 | -
14-methyl-pentadecanoyl-ACP:[acyl-carrier-protein] transferase | 14-methyl-pentadecanoyl-ACP + CoA <-> ACP + fa6coa | cytosol_0 | 2.3.1.0 | TBhypo680_CDS_1851 | -
isohexadecanoyl-1-acylglycerol-3-phosphate O-acyltransferase | 1-isohexadecanoyl-sn-glycerol 3-phosphate + fa6coa -> 1,2-diisohexadecanoyl-sn-glycerol 3-phosphate + CoA | cytosol_0 | 2.3.1.51 | TBhypo680_CDS_1398 or TBhypo680_CDS_1570 or TBhypo680_CDS_2566 | -
isohexadecanoyl-phosphatidate cytidylyltransferase | 1,2-diisohexadecanoyl-sn-glycerol 3-phosphate + CTP <-> CDP-1,2-diisohexadecanoylglycerol + PPi | cytosol_0 | 2.7.7.41 | TBhypo680_CDS_1884 | -
isohexadecanoyl-CDPdiacylglycerol:sn-glycerol-3-phosphate 3-phosphatidyltransferase | CDP-1,2-diisohexadecanoylglycerol + Glycerol-3-phosphate <-> Diisohexadecanoylphosphatidylglycerophosphate + CMP | cytosol_0 | 2.7.8.5 | TBhypo680_CDS_1940 or TBhypo680_CDS_1988 or TBhypo680_CDS_1941 | -
12-methyl-tridecanoyl-ACP:[acyl-carrier-protein] transferase | 12-methyl-tridecanoyl-ACP + CoA <-> ACP + fa1coa | cytosol_0 | 2.3.1.0 | TBhypo680_CDS_1851 | -
isotetradecanoyl-1-acylglycerol-3-phosphate O-acyltransferase | 1-isotetradecanoyl-sn-glycerol 3-phosphate + fa1coa -> CoA + 1,2-diisotetradecanoyl-sn-glycerol 3-phosphate | cytosol_0 | 2.3.1.51 | TBhypo680_CDS_1398 or TBhypo680_CDS_1570 or TBhypo680_CDS_2566 | -
isotetradecanoyl-phosphatidate cytidylyltransferase | 1,2-diisotetradecanoyl-sn-glycerol 3-phosphate + CTP <-> CDP-1,2-diisotetradecanoylglycerol + PPi | cytosol_0 | 2.7.7.41 | TBhypo680_CDS_1884 | -
isotetradecanoyl-CDPdiacylglycerol:sn-glycerol-3-phosphate 3-phosphatidyltransferase | Glycerol-3-phosphate + CDP-1,2-diisotetradecanoylglycerol <-> Diisotetradecanoylphosphatidylglycerophosphate + CMP | cytosol_0 | 2.7.8.5 | TBhypo680_CDS_1940 or TBhypo680_CDS_1988 or TBhypo680_CDS_1941 | -
12-methyl-tetra-decanoyl-ACP:[acyl-carrier-protein] transferase | 12-methyl-tetra-decanoyl-ACP + CoA <-> ACP + fa4coa | cytosol_0 | 2.3.1.0 | TBhypo680_CDS_1851 | -
anteisopentadecanoyl-1-acylglycerol-3-phosphate O-acyltransferase | fa4coa + 1-anteisopentadecanoyl-sn-glycerol 3-phosphate -> 1,2-dianteisopentadecanoyl-sn-glycerol 3-phosphate + CoA | cytosol_0 | 2.3.1.51 | TBhypo680_CDS_1398 or TBhypo680_CDS_1570 or TBhypo680_CDS_2566 | -
anteisopentadecanoyl-phosphatidate cytidylyltransferase | 1,2-dianteisopentadecanoyl-sn-glycerol 3-phosphate + CTP <-> PPi + CDP-1,2-dianteisopentadecanoylglycerol | cytosol_0 | 2.7.7.41 | TBhypo680_CDS_1884 | -
anteisopentadecanoyl-CDPdiacylglycerol:sn-glycerol-3-phosphate 3-phosphatidyltransferase | Glycerol-3-phosphate + CDP-1,2-dianteisopentadecanoylglycerol <-> Dianteisopentadecanoylphosphatidylglycerophosphate + CMP | cytosol_0 | 2.7.8.5 | TBhypo680_CDS_1940 or TBhypo680_CDS_1988 or TBhypo680_CDS_1941 | -
2-methylbutanoyl-CoA:[acyl-carrier-protein] transferase | ACP + 2-Methylbutyryl-CoA <-> 2-methylbutyryl-ACP + CoA | cytosol_0 | 2.3.1.0 | TBhypo680_CDS_1851 | -
4-methyl-3-oxo-hexanoyl-ACP:malonyl-[acyl-carrier-protein] C-acyltransferase (decarboxylating) | H+ + 2-methylbutyryl-ACP + Malonyl-acyl-carrierprotein- -> 4-methyl-3-oxo-hexanoyl-ACP + ACP + CO2 | cytosol_0 | 2.3.1.0 | TBhypo680_CDS_1850 and TBhypo680_CDS_1848 | -
tetradecanoyl-ACP:[acyl-carrier-protein] transferase | CoA + Myristoyl-ACP <-> ACP + Myristoyl-CoA | cytosol_0 | 2.3.1.1 | TBhypo680_CDS_1851 | -
myristoyl-1-acylglycerol-3-phosphate O-acyltransferase | 1-tetradecanoyl-sn-glycerol 3-phosphate + Myristoyl-CoA -> 1,2-ditetradecanoyl-sn-glycerol 3-phosphate + CoA | cytosol_0 | 2.3.1.51 | TBhypo680_CDS_1398 or TBhypo680_CDS_1570 or TBhypo680_CDS_2566 | -
CDP-diacylglycerol synthetase (n-C14:0) | 1,2-ditetradecanoyl-sn-glycerol 3-phosphate + CTP <-> CDP-1,2-ditetradecanoylglycerol + PPi | cytosol_0 | 2.7.7.41 | TBhypo680_CDS_1884 | -
Phosphatidylglycerol synthase (n-C14:0) | CDP-1,2-ditetradecanoylglycerol + Glycerol-3-phosphate <-> Phosphatidylglycerophosphate ditetradecanoyl + CMP | cytosol_0 | 2.7.8.5 | TBhypo680_CDS_1940 or TBhypo680_CDS_1988 or TBhypo680_CDS_1941 | -
15-methyl-hexa-decanoyl-ACP:[acyl-carrier-protein] transferase | 15-methyl-hexa-decanoyl-ACP + CoA <-> ACP + fa11coa | cytosol_0 | 2.3.1.0 | TBhypo680_CDS_1851 | -
isoheptadecanoyl-1-acylglycerol-3-phosphate O-acyltransferase | fa11coa + 1-isoheptadecanoyl-sn-glycerol 3-phosphate -> 1,2-diisoheptadecanoyl-sn-glycerol 3-phosphate + CoA | cytosol_0 | 2.3.1.51 | TBhypo680_CDS_1398 or TBhypo680_CDS_1570 or TBhypo680_CDS_2566 | -
isoheptadecanoyl-phosphatidate cytidylyltransferase | 1,2-diisoheptadecanoyl-sn-glycerol 3-phosphate + CTP <-> CDP-1,2-diisoheptadecanoylglycerol + PPi | cytosol_0 | 2.7.7.41 | TBhypo680_CDS_1884 | -
isoheptadecanoyl-CDPdiacylglycerol:sn-glycerol-3-phosphate 3-phosphatidyltransferase | CDP-1,2-diisoheptadecanoylglycerol + Glycerol-3-phosphate <-> Diisoheptadecanoylphosphatidylglycerophosphate + CMP | cytosol_0 | 2.7.8.5 | TBhypo680_CDS_1940 or TBhypo680_CDS_1988 or TBhypo680_CDS_1941 | -
4-methyl-3-oxo-hexanoyl-ACP:NADP+ oxidoreductase | 4-methyl-3-oxo-hexanoyl-ACP + H+ + NADPH <-> NADP + 4-methyl-3-hydroxy-hexanoyl-ACP | cytosol_0 | 1.1.1.0 | TBhypo680_CDS_2514 or TBhypo680_CDS_2286 | -
5-methyl-3-oxo-hexanoyl-ACP:NADP+ oxidoreductase | 5-methyl-3-oxo-hexanoyl-ACP + H+ + NADPH <-> NADP + 5-methyl-3-hydroxy-hexanoyl-ACP | cytosol_0 | 1.1.1.0 | TBhypo680_CDS_2514 or TBhypo680_CDS_2286 | -
4-methyl-3-oxo-pentanoyl-ACP:NADP+ oxidoreductase | H+ + 4-methyl-3-oxo-pentanoyl-ACP + NADPH <-> NADP + 4-methyl-3-hydroxy-pentanoyl-ACP | cytosol_0 | 1.1.1.0 | TBhypo680_CDS_2514 or TBhypo680_CDS_2286 | -
3-Hydroxyoctodecanoyl-ACP:NADP+ oxidoreductase | H+ + 3-Oxooctodecanoyl-ACP + NADPH <-> NADP + 3-Hydroxyoctodecanoyl-ACP | cytosol_0 | 1.1.1.0 | TBhypo680_CDS_2514 or TBhypo680_CDS_2286 | -
2-Methyl-3-oxopropanoate:NAD+ oxidoreductase (CoA-propanoylating) | 3-Oxo-2-methylpropanoate + NAD + CoA <-> Propionyl-CoA + CO2 + NADH | cytosol_0 | 1.2.1.27 | TBhypo680_CDS_2485 | -
myristoyl-lipoteichoic acid synthesis (n=24), linked, N-acetylglucosamine substituted | Myristoyllipoteichoic acid (n=24), linked, unsubstituted + 24 UDP-N-acetylglucosamine <-> 24 UDP + Myristoyllipoteichoic acid (n=24), linked, N-acetyl-D-glucosamine | cytosol_0 | 2.7.8.- | TBhypo680_CDS_1624 or TBhypo680_CDS_1528 | -
FACOAL150(ISO) | H+ + ATP + CoA + fa3 -> AMP + PPi + fa3coa | cytosol_0 | 6.2.1.3 | TBhypo680_CDS_2569 | -
Undecaprenyl-diphospho-N-acetylmuramoyl-(N-acetylglucosamine)- | ATP + NH3 + Undecaprenyl-diphospho-N-acetylmuramoyl--N-acetylglucosamine-L-ala-D-glu-meso-2-6-diaminopimeloyl-D-ala-D-ala -> H+ + Phosphate + Undecaprenyl-diphospho-N-acetylmuramoyl-(N-acetylglucosamine)-L-alanyl-D-glutaminyl-meso-2,6-diaminopimeloyl-D-alanyl-D-alanine + ADP | cytosol_0 | 6.3.1.2 | TBhypo680_CDS_1395 | -
9-methyl-decanoyl-ACP:malonyl-[acyl-carrier-protein] C-acyltransferase (decarboxylating) | 9-methyl-decanoyl-ACP + H+ + Malonyl-acyl-carrierprotein- -> ACP + CO2 + 11-methyl-3-oxo-dodecanoyl-ACP | cytosol_0 | 2.3.1.0 | TBhypo680_CDS_1850 and TBhypo680_CDS_1848 | -
11-methyl-3-oxo-dodecanoyl-ACP:NADP+ oxidoreductase | H+ + 11-methyl-3-oxo-dodecanoyl-ACP + NADPH <-> 11-methyl-3-hydroxy-dodecanoyl-ACP + NADP | cytosol_0 | 1.1.1.0 | TBhypo680_CDS_2514 or TBhypo680_CDS_2286 | -
Protein biosynthesis | -> Protein biosynthesis | cytosol_0 | - | TBhypo680_CDS_2436 and unknown genes and TBhypo680_CDS_2102 and (TBhypo680_CDS_1357 or TBhypo680_CDS_1499) and unknown genes and TBhypo680_CDS_2080 and TBhypo680_CDS_1937 and TBhypo680_CDS_1330 and unknown genes and TBhypo680_CDS_2258 and unknown gene and TBhypo680_CDS_2610 and TBhypo680_CDS_2241 and unknown genes and TBhypo680_CDS_2253 and unknown genes and TBhypo680_CDS_2232 and TBhypo680_CDS_1699 and unknown gene and TBhypo680_CDS_2617 and unknown genes and TBhypo680_CDS_1559 and unknown genes and (TBhypo680_CDS_2602 or TBhypo680_CDS_1553) and TBhypo680_CDS_2339 and unknown genes and TBhypo680_CDS_2104 and unknown genes and TBhypo680_CDS_2375 and unknown gene and TBhypo680_CDS_2038 and unknown genes and TBhypo680_CDS_2252 and unknown gene and TBhypo680_CDS_2233 and (TBhypo680_CDS_2229 or TBhypo680_CDS_2230) and TBhypo680_CDS_1429 and TBhypo680_CDS_927 and TBhypo680_CDS_2269 and unknown gene and TBhypo680_CDS_2156 and unknown genes and TBhypo680_CDS_2614 and unknown genes and TBhypo680_CDS_2101 and unknown gene and TBhypo680_CDS_1722 and TBhypo680_CDS_2019 and unknown genes and TBhypo680_CDS_2593 and TBhypo680_CDS_1825 and unknown gene and TBhypo680_CDS_2257 | -
4-methyl-hexanoyl-ACP:malonyl-[acyl-carrier-protein] C-acyltransferase (decarboxylating) | H+ + Malonyl-acyl-carrierprotein- + 4-methyl-hexanoyl-ACP -> ACP + CO2 + 6-methyl-3-oxo-octanoyl-ACP | cytosol_0 | 2.3.1.0 | TBhypo680_CDS_1850 and TBhypo680_CDS_1848 | -
6-methyl-3-oxo-octanoyl-ACP:NADP+ oxidoreductase | H+ + 6-methyl-3-oxo-octanoyl-ACP + NADPH <-> 6-methyl-3-hydroxy-octanoyl-ACP + NADP | cytosol_0 | 1.1.1.0 | TBhypo680_CDS_2514 or TBhypo680_CDS_2286 | -
anteisoheptadecanoyl-lipoteichoic acid synthesis (n=24), linked, N-acetylglucosamine substituted | 24 UDP-N-acetylglucosamine + Anteisoheptadecanoyllipoteichoic acid (n=24), linked, unsubstituted <-> 24 UDP + Anteisoheptadecanoyllipoteichoic acid (n=24), linked, N-acetyl-D-glucosamine | cytosol_0 | 2.7.8.- | TBhypo680_CDS_1624 or TBhypo680_CDS_1528 | -
6-methyl-octanoyl-ACP:malonyl-[acyl-carrier-protein] C-acyltransferase (decarboxylating) | H+ + 6-methyl-octanoyl-ACP + Malonyl-acyl-carrierprotein- -> ACP + CO2 + 8-methyl-3-oxo-decanoyl-ACP | cytosol_0 | 2.3.1.0 | TBhypo680_CDS_1850 and TBhypo680_CDS_1848 | -